Pathway: Nitrogen cycle - Rosistilla ulvae
KEGG pathway ruv01310
Organism: Rosistilla ulvae (Prokaryotes > Bacteria > Planctomycetota > Rosistilla)
Derived from the reference map by orthology, which does not show that the pathway is active here.
Class: Pathway map

[Reactions]
Nitrite => Ammonia. Ammonia + 2 H2O + 6 Ferricytochrome c <=> Nitrite + 6 Ferrocytochrome c + 6 H+ (R05712, EC 1.7.2.2). Catalysed by nitrite reductase (cytochrome c-552): nrfA (EC9_40950); cytochrome c nitrite reductase small subunit: nrfH (EC9_40940).
